Lactobacillus paracasei COM0101 (Tjmoutinho/Lactobacillus): Transport
Organism: Lacticaseibacillus paracasei COM0101
107 reactions and 121 genes.
The model file names no subsystems; reactions are grouped by the subsystem or pathway that their identifiers have in BiGG, VMH, KEGG or MetaCyc, so a group may be only a fragment of its pathway.

1. hydrogenase (ubiquinone-8: 2 protons) (rxn10118_c), EC 1.18.99.1
   2 H+ [cytosol] + H2 [cytosol] + Ubiquinone-8 [cytosol] => 2 H+ [extracellular] + Ubiquinol-8 [cytosol]
   Genes: 1226299_._3_._peg_._1885 or 1226299_._3_._peg_._593 or 1226299_._3_._peg_._594

2. L-methionine R-oxide transport via ABC system (rxn05614_c)
   H2O [cytosol] + ATP [cytosol] + L-methionine R-oxide [extracellular] => ADP [cytosol] + Phosphate [cytosol] + H+ [cytosol] + L-methionine R-oxide [cytosol]
   Genes: (1226299_._3_._peg_._401 or 1226299_._3_._peg_._54 or 1226299_._3_._peg_._55) and 1226299_._3_._peg_._52

3. Lead (Pb+2) ABC transporter (rxn10344_c)
   H2O [cytosol] + ATP [cytosol] + Pb [cytosol] => ADP [cytosol] + Phosphate [cytosol] + H+ [cytosol] + Pb [extracellular]
   Genes: 1226299_._3_._peg_._1991 or 1226299_._3_._peg_._2037 or 1226299_._3_._peg_._968

4. oligopeptide-transporting ATPase (rxn05542_c), EC 3.6.3.23, 3.A.1.5.-
   H2O [cytosol] + ATP [cytosol] + L-alanylglycine [extracellular] => ADP [cytosol] + Phosphate [cytosol] + H+ [cytosol] + L-alanylglycine [cytosol]
   Genes: (1226299_._3_._peg_._167 or 1226299_._3_._peg_._2637 or 1226299_._3_._peg_._317) or (1226299_._3_._peg_._1498 or 1226299_._3_._peg_._170 or 1226299_._3_._peg_._2635) or (1226299_._3_._peg_._168 or 1226299_._3_._peg_._2636 or 1226299_._3_._peg_._318) or (1226299_._3_._peg_._1290 or 1226299_._3_._peg_._1572 or 1226299_._3_._peg_._1617 or 1226299_._3_._peg_._242 or 1226299_._3_._peg_._2445 or 1226299_._3_._peg_._2564 or 1226299_._3_._peg_._681)

5. Dipeptide transport via ABC system (ala-thr) (rxn05545_c), EC 3.A.1.5.-
   H2O [cytosol] + ATP [cytosol] + ala-L-Thr-L [extracellular] => ADP [cytosol] + Phosphate [cytosol] + H+ [cytosol] + ala-L-Thr-L [cytosol]
   Genes: (1226299_._3_._peg_._167 or 1226299_._3_._peg_._2637 or 1226299_._3_._peg_._317) or (1226299_._3_._peg_._1498 or 1226299_._3_._peg_._170 or 1226299_._3_._peg_._2635) or (1226299_._3_._peg_._168 or 1226299_._3_._peg_._2636 or 1226299_._3_._peg_._318) or (1226299_._3_._peg_._1290 or 1226299_._3_._peg_._1572 or 1226299_._3_._peg_._1617 or 1226299_._3_._peg_._242 or 1226299_._3_._peg_._2445 or 1226299_._3_._peg_._2564 or 1226299_._3_._peg_._681)

6. Dipeptide transport via ABC system (ala-glu) (rxn05541_c), EC 3.A.1.5.-
   H2O [cytosol] + ATP [cytosol] + ala-L-glu-L [extracellular] => ADP [cytosol] + Phosphate [cytosol] + H+ [cytosol] + ala-L-glu-L [cytosol]
   Genes: (1226299_._3_._peg_._167 or 1226299_._3_._peg_._2637 or 1226299_._3_._peg_._317) or (1226299_._3_._peg_._1498 or 1226299_._3_._peg_._170 or 1226299_._3_._peg_._2635) or (1226299_._3_._peg_._168 or 1226299_._3_._peg_._2636 or 1226299_._3_._peg_._318) or (1226299_._3_._peg_._1290 or 1226299_._3_._peg_._1572 or 1226299_._3_._peg_._1617 or 1226299_._3_._peg_._242 or 1226299_._3_._peg_._2445 or 1226299_._3_._peg_._2564 or 1226299_._3_._peg_._681)

7. salicin transport via PEP:Pyr PTS (rxn05647_c)
   Phosphoenolpyruvate [cytosol] + Salicin [extracellular] <=> Pyruvate [cytosol] + Salicin-6P [cytosol]
   Genes: (1226299_._3_._peg_._2148 or 1226299_._3_._peg_._3053) and (1226299_._3_._peg_._2148 or 1226299_._3_._peg_._3053) and (1226299_._3_._peg_._2148 or 1226299_._3_._peg_._3053) and 1226299_._3_._peg_._983

8. D-glucosamine transport via PEP:Pyr PTS (rxn05569_c)
   Phosphoenolpyruvate [cytosol] + GLUM [extracellular] <=> Pyruvate [cytosol] + D-Glucosamine phosphate [cytosol]
   Genes: 1226299_._3_._peg_._983

9. D-fructose transport via PEP:Pyr PTS (rxn05560_c)
   Phosphoenolpyruvate [cytosol] + D-Fructose [extracellular] <=> Pyruvate [cytosol] + D-fructose-1-phosphate [cytosol]
   Genes: (1226299_._3_._peg_._2204 or 1226299_._3_._peg_._2619) and (1226299_._3_._peg_._2204 or 1226299_._3_._peg_._2619) and 1226299_._3_._peg_._2619 and 1226299_._3_._peg_._983

10. mannitol transport via PEP:Pyr PTS (rxn05617_c)
   Phosphoenolpyruvate [cytosol] + D-Mannitol [extracellular] <=> Pyruvate [cytosol] + D-mannitol-1-phosphate [cytosol]
   Genes: (1226299_._3_._peg_._2982 or 1226299_._3_._peg_._783) and (1226299_._3_._peg_._2982 or 1226299_._3_._peg_._783) and 1226299_._3_._peg_._781 and 1226299_._3_._peg_._983

11. maltose transport via PEP:Pyr PTS (rxn05607_c)
   Phosphoenolpyruvate [cytosol] + Maltose [extracellular] <=> Pyruvate [cytosol] + maltose-6-phosphate [cytosol]
   Genes: 1226299_._3_._peg_._1867 and 1226299_._3_._peg_._1867 and 1226299_._3_._peg_._983

12. sucrose transport via PEP:Pyr PTS (rxn05655_c)
   Phosphoenolpyruvate [cytosol] + Sucrose [extracellular] <=> Pyruvate [cytosol] + 6-Phosphosucrose [cytosol]
   Genes: (1226299_._3_._peg_._2812 or 1226299_._3_._peg_._2813) and (1226299_._3_._peg_._2812 or 1226299_._3_._peg_._2813) and 1226299_._3_._peg_._983

13. Galactitol transport via PEP:Pyr PTS (rxn05567_c)
   Phosphoenolpyruvate [cytosol] + Dulcose [extracellular] <=> Pyruvate [cytosol] + Galactitol 1-phosphate [cytosol]
   Genes: 1226299_._3_._peg_._1833 and 1226299_._3_._peg_._626 and 1226299_._3_._peg_._983

14. N-Acetyl-D-glucosamine transport via PEP:Pyr PTS (rxn05485_c)
   Phosphoenolpyruvate [cytosol] + N-Acetyl-D-glucosamine [extracellular] <=> Pyruvate [cytosol] + N-Acetyl-D-glucosamine 6-phosphate [cytosol]
   Genes: 1226299_._3_._peg_._983

15. arbutin transport via PEP:Pyr PTS (rxn05501_c)
   Phosphoenolpyruvate [cytosol] + Ursin [extracellular] <=> Pyruvate [cytosol] + Arbutin-6P [cytosol]
   Genes: (1226299_._3_._peg_._2148 or 1226299_._3_._peg_._3053) and (1226299_._3_._peg_._2148 or 1226299_._3_._peg_._3053) and (1226299_._3_._peg_._2148 or 1226299_._3_._peg_._3053) and 1226299_._3_._peg_._983

16. Lactose transport via PEP:Pyr PTS (rxn10865_c)
   Phosphoenolpyruvate [cytosol] + LACT [extracellular] <=> Pyruvate [cytosol] + Lactose-6-phosphate [cytosol]
   Genes: 1226299_._3_._peg_._2304 or (1226299_._3_._peg_._1981 or 1226299_._3_._peg_._2302) or 1226299_._3_._peg_._2304

17. D-sorbitol transport via PEP:Pyr PTS (rxn10184_c)
   Phosphoenolpyruvate [cytosol] + Sorbitol [extracellular] <=> Pyruvate [cytosol] + Sorbitol 6-phosphate [cytosol]
   Genes: 1226299_._3_._peg_._1267 and 1226299_._3_._peg_._1269 and 1226299_._3_._peg_._983

18. D-mannose transport via PEP:Pyr PTS (rxn05610_c)
   Phosphoenolpyruvate [cytosol] + D-Mannose [extracellular] <=> Pyruvate [cytosol] + D-mannose-6-phosphate [cytosol]
   Genes: (1226299_._3_._peg_._1041 or 1226299_._3_._peg_._1054 or 1226299_._3_._peg_._1151 or 1226299_._3_._peg_._711 or 1226299_._3_._peg_._819) or ((1226299_._3_._peg_._1152 or 1226299_._3_._peg_._712 or 1226299_._3_._peg_._818) and (1226299_._3_._peg_._3008 or 1226299_._3_._peg_._713) and 1226299_._3_._peg_._713 and 1226299_._3_._peg_._983)

19. D-glucose transport via PEP:Pyr PTS (rxn05226_c)
   D-Glucose [extracellular] + Phosphoenolpyruvate [cytosol] <=> Pyruvate [cytosol] + D-glucose-6-phosphate [cytosol]
   Genes: 1226299_._3_._peg_._983 or (1226299_._3_._peg_._1867 and 1226299_._3_._peg_._1867)

20. trehalose transport via PEP:Pyr PTS (rxn02005_c)
   Phosphoenolpyruvate [cytosol] + TRHL [extracellular] <=> Pyruvate [cytosol] + Trehalose 6-phosphate [cytosol]
   Genes: 1226299_._3_._peg_._2308 and 1226299_._3_._peg_._2308 and 1226299_._3_._peg_._983

21. cellobiose transport via PEP:Pyr PTS (rxn05518_c)
   Phosphoenolpyruvate [cytosol] + CELB [extracellular] <=> Pyruvate [cytosol] + cellobiose 6-phoshate [cytosol]
   Genes: ((1226299_._3_._peg_._1002 or 1226299_._3_._peg_._1240 or 1226299_._3_._peg_._1829 or 1226299_._3_._peg_._2868 or 1226299_._3_._peg_._698) and (1226299_._3_._peg_._1004 or 1226299_._3_._peg_._1241 or 1226299_._3_._peg_._1823 or 1226299_._3_._peg_._2872 or 1226299_._3_._peg_._701)) or (1226299_._3_._peg_._1005 or 1226299_._3_._peg_._1239 or 1226299_._3_._peg_._1824 or 1226299_._3_._peg_._700 or 1226299_._3_._peg_._859)

22. Cadmium-translocating P-type ATPase (rxn05516_c), EC 3.6.3.3, 3.6.3.46, 3.A.3.-.-
   H2O [cytosol] + ATP [cytosol] + Cd2+ [cytosol] => ADP [cytosol] + Phosphate [cytosol] + H+ [cytosol] + Cd2+ [extracellular]
   Genes: 1226299_._3_._peg_._1991 or 1226299_._3_._peg_._2037 or 1226299_._3_._peg_._968

23. ATP phosphohydrolase (glycerol-3-phosphate-importing) (rxn05158_c), EC 3.6.3.20, 7.6.2.j
   H2O [cytosol] + ATP [cytosol] + Glycerol-3-phosphate [extracellular] => ADP [cytosol] + Phosphate [cytosol] + H+ [cytosol] + Glycerol-3-phosphate [cytosol]
   Genes: 1226299_._3_._peg_._645 or 1226299_._3_._peg_._643 or 1226299_._3_._peg_._644

24. H2Ot5 (rxn05319_c)
   H2O [cytosol] => H2O [extracellular]

25. oligopeptide-transporting ATPase (rxn05539_c), EC 3.6.3.23, 3.A.1.5.-
   H2O [cytosol] + ATP [cytosol] + Cys-Gly [extracellular] => ADP [cytosol] + Phosphate [cytosol] + H+ [cytosol] + Cys-Gly [cytosol]
   Genes: (1226299_._3_._peg_._167 or 1226299_._3_._peg_._2637 or 1226299_._3_._peg_._317) or (1226299_._3_._peg_._1498 or 1226299_._3_._peg_._170 or 1226299_._3_._peg_._2635) or (1226299_._3_._peg_._168 or 1226299_._3_._peg_._2636 or 1226299_._3_._peg_._318) or (1226299_._3_._peg_._1290 or 1226299_._3_._peg_._1572 or 1226299_._3_._peg_._1617 or 1226299_._3_._peg_._242 or 1226299_._3_._peg_._2445 or 1226299_._3_._peg_._2564 or 1226299_._3_._peg_._681)

26. D-gluconate transport via proton symport, reversible (rxn05571_c)
   H+ [extracellular] + GLCN [extracellular] <=> H+ [cytosol] + GLCN [cytosol]
   Genes: 1226299_._3_._peg_._538

27. Ammonia transport via diffusion (rxn05466_c)
   NH3 [extracellular] <=> NH3 [cytosol]
   Genes: 1226299_._3_._peg_._1294

28. hexanesulfonate transport via ABC system (rxn05585_c)
   H2O [cytosol] + ATP [cytosol] + hexanesulfonate [extracellular] => ADP [cytosol] + Phosphate [cytosol] + H+ [cytosol] + hexanesulfonate [cytosol]
   Genes: 1226299_._3_._peg_._93

29. iron (II) transport via ABC system (rxn05555_c)
   H2O [cytosol] + ATP [cytosol] + Fe2+ [extracellular] => ADP [cytosol] + Phosphate [cytosol] + H+ [cytosol] + Fe2+ [cytosol]
   Genes: 1226299_._3_._peg_._2682

30. oligopeptide-transporting ATPase (rxn05535_c), EC 3.6.3.23, 3.A.1.5.-
   H2O [cytosol] + ATP [cytosol] + Gly-Met [extracellular] => ADP [cytosol] + Phosphate [cytosol] + H+ [cytosol] + Gly-Met [cytosol]
   Genes: (1226299_._3_._peg_._167 or 1226299_._3_._peg_._2637 or 1226299_._3_._peg_._317) or (1226299_._3_._peg_._1498 or 1226299_._3_._peg_._170 or 1226299_._3_._peg_._2635) or (1226299_._3_._peg_._168 or 1226299_._3_._peg_._2636 or 1226299_._3_._peg_._318) or (1226299_._3_._peg_._1290 or 1226299_._3_._peg_._1572 or 1226299_._3_._peg_._1617 or 1226299_._3_._peg_._242 or 1226299_._3_._peg_._2445 or 1226299_._3_._peg_._2564 or 1226299_._3_._peg_._681)

31. phosphate-transporting ATPase (rxn05145_c), EC 3.6.3.27, 3.A.1.7.-, 7.3.2.1
   H2O [cytosol] + ATP [cytosol] + Phosphate [extracellular] <=> ADP [cytosol] + 2 Phosphate [cytosol] + H+ [cytosol]
   Genes: (1226299_._3_._peg_._2364 or 1226299_._3_._peg_._2365) and (1226299_._3_._peg_._2367 or 1226299_._3_._peg_._2368) and (1226299_._3_._peg_._2369 or 1226299_._3_._peg_._2402) and 1226299_._3_._peg_._2366

32. nonpolar-amino-acid-transporting ATPase (rxn05219_c), EC 3.6.3.22
   H2O [cytosol] + ATP [cytosol] + L-Methionine [extracellular] => ADP [cytosol] + Phosphate [cytosol] + L-Methionine [cytosol] + H+ [cytosol]
   Genes: (1226299_._3_._peg_._401 or 1226299_._3_._peg_._54 or 1226299_._3_._peg_._55) and 1226299_._3_._peg_._52

33. cytochrome oxidase bo3 (ubiquinol-8: 2.5 protons) (rxn10113_c)
   0.5 O2 [cytosol] + 2.5 H+ [cytosol] + Ubiquinol-8 [cytosol] => H2O [cytosol] + 2.5 H+ [extracellular] + Ubiquinone-8 [cytosol]
   Genes: (1226299_._3_._peg_._1885 or 1226299_._3_._peg_._593 or 1226299_._3_._peg_._594) and (1226299_._3_._peg_._1886 or 1226299_._3_._peg_._593 or 1226299_._3_._peg_._594)

34. Choline ABC transport (rxn05184_c)
   H2O [cytosol] + ATP [cytosol] + Choline sulfate [extracellular] => ADP [cytosol] + Phosphate [cytosol] + H+ [cytosol] + Choline sulfate [cytosol]
   Genes: 1226299_._3_._peg_._2041

35. zinc transport via ABC system (rxn05150_c), EC 3.A.1.15.-, 7.2.2.s
   H2O [cytosol] + ATP [cytosol] + Zn2+ [extracellular] => ADP [cytosol] + Phosphate [cytosol] + Zn2+ [cytosol] + H+ [cytosol]
   Genes: 1226299_._3_._peg_._549

36. choline transport via ABC system (rxn05159_c)
   H2O [cytosol] + ATP [cytosol] + Choline [extracellular] => ADP [cytosol] + Phosphate [cytosol] + H+ [cytosol] + Choline [cytosol]
   Genes: 1226299_._3_._peg_._2041

37. oligopeptide-transporting ATPase (rxn05533_c), EC 3.6.3.23, 3.A.1.5.-
   H2O [cytosol] + ATP [cytosol] + ala-L-asp-L [extracellular] => ADP [cytosol] + Phosphate [cytosol] + H+ [cytosol] + ala-L-asp-L [cytosol]
   Genes: (1226299_._3_._peg_._167 or 1226299_._3_._peg_._2637 or 1226299_._3_._peg_._317) or (1226299_._3_._peg_._1498 or 1226299_._3_._peg_._170 or 1226299_._3_._peg_._2635) or (1226299_._3_._peg_._168 or 1226299_._3_._peg_._2636 or 1226299_._3_._peg_._318) or (1226299_._3_._peg_._1290 or 1226299_._3_._peg_._1572 or 1226299_._3_._peg_._1617 or 1226299_._3_._peg_._242 or 1226299_._3_._peg_._2445 or 1226299_._3_._peg_._2564 or 1226299_._3_._peg_._681)

38. melibiose transport in via symport (rxn05612_c)
   H+ [extracellular] + Melibiose [extracellular] <=> H+ [cytosol] + Melibiose [cytosol]
   Genes: 1226299_._3_._peg_._2677

39. ethanesulfonate transport via ABC system (rxn05552_c)
   H2O [cytosol] + ATP [cytosol] + ethanesulfonate [extracellular] => ADP [cytosol] + Phosphate [cytosol] + H+ [cytosol] + ethanesulfonate [cytosol]
   Genes: 1226299_._3_._peg_._93

40. ATP phosphohydrolase (taurine-importing) (rxn05172_c), EC 3.6.3.36, 3.A.1.17.-
   H2O [cytosol] + ATP [cytosol] + Taurine [extracellular] => ADP [cytosol] + Phosphate [cytosol] + H+ [cytosol] + Taurine [cytosol]
   Genes: 1226299_._3_._peg_._93

41. Gly-Phe ABC transporters (rxn12850_c), EC 3.A.1.5.-
   H2O [cytosol] + ATP [cytosol] + Gly-Phe [extracellular] => ADP [cytosol] + Phosphate [cytosol] + H+ [cytosol] + Gly-Phe [cytosol]
   Genes: (1226299_._3_._peg_._167 or 1226299_._3_._peg_._2637 or 1226299_._3_._peg_._317) or (1226299_._3_._peg_._1498 or 1226299_._3_._peg_._170 or 1226299_._3_._peg_._2635) or (1226299_._3_._peg_._168 or 1226299_._3_._peg_._2636 or 1226299_._3_._peg_._318) or (1226299_._3_._peg_._1290 or 1226299_._3_._peg_._1572 or 1226299_._3_._peg_._1617 or 1226299_._3_._peg_._242 or 1226299_._3_._peg_._2445 or 1226299_._3_._peg_._2564 or 1226299_._3_._peg_._681)

42. D-xylose transport in via proton symport (rxn05671_c)
   H+ [extracellular] + Xylose [extracellular] <=> H+ [cytosol] + Xylose [cytosol]
   Genes: 1226299_._3_._peg_._2059

43. D-methionine transport via ABC system (rxn05183_c), EC 7.4.2.j
   H2O [cytosol] + ATP [cytosol] + D-Methionine [extracellular] => ADP [cytosol] + Phosphate [cytosol] + H+ [cytosol] + D-Methionine [cytosol]
   Genes: (1226299_._3_._peg_._401 or 1226299_._3_._peg_._54 or 1226299_._3_._peg_._55) and 1226299_._3_._peg_._52

44. Butyro-betaine ABC transport (rxn05193_c)
   H2O [cytosol] + ATP [cytosol] + Butyro-betaine [extracellular] => ADP [cytosol] + Phosphate [cytosol] + H+ [cytosol] + Butyro-betaine [cytosol]
   Genes: (1226299_._3_._peg_._1785 or 1226299_._3_._peg_._2599) and (1226299_._3_._peg_._1786 or 1226299_._3_._peg_._2597) and (1226299_._3_._peg_._1786 or 1226299_._3_._peg_._2598)

45. Gly-Cys ABC transporters (rxn12848_c), EC 3.A.1.5.-
   H2O [cytosol] + ATP [cytosol] + Gly-Cys [extracellular] => ADP [cytosol] + Phosphate [cytosol] + H+ [cytosol] + Gly-Cys [cytosol]
   Genes: (1226299_._3_._peg_._167 or 1226299_._3_._peg_._2637 or 1226299_._3_._peg_._317) or (1226299_._3_._peg_._1498 or 1226299_._3_._peg_._170 or 1226299_._3_._peg_._2635) or (1226299_._3_._peg_._168 or 1226299_._3_._peg_._2636 or 1226299_._3_._peg_._318) or (1226299_._3_._peg_._1290 or 1226299_._3_._peg_._1572 or 1226299_._3_._peg_._1617 or 1226299_._3_._peg_._242 or 1226299_._3_._peg_._2445 or 1226299_._3_._peg_._2564 or 1226299_._3_._peg_._681)

46. Xanthine ion-coupled transport (rxn05202_c), EC 2.A.40.-.-
   H+ [extracellular] + XAN [extracellular] <=> H+ [cytosol] + XAN [cytosol]
   Genes: 1226299_._3_._peg_._1511

47. oligopeptide-transporting ATPase (rxn05547_c), EC 3.6.3.23, 3.A.1.5.-
   H2O [cytosol] + ATP [cytosol] + Gly-Gln [extracellular] => ADP [cytosol] + Phosphate [cytosol] + H+ [cytosol] + Gly-Gln [cytosol]
   Genes: (1226299_._3_._peg_._167 or 1226299_._3_._peg_._2637 or 1226299_._3_._peg_._317) or (1226299_._3_._peg_._1498 or 1226299_._3_._peg_._170 or 1226299_._3_._peg_._2635) or (1226299_._3_._peg_._168 or 1226299_._3_._peg_._2636 or 1226299_._3_._peg_._318) or (1226299_._3_._peg_._1290 or 1226299_._3_._peg_._1572 or 1226299_._3_._peg_._1617 or 1226299_._3_._peg_._242 or 1226299_._3_._peg_._2445 or 1226299_._3_._peg_._2564 or 1226299_._3_._peg_._681)

48. riboflavin transport in via proton symport (rxn05645_c)
   H+ [extracellular] + Riboflavin [extracellular] <=> H+ [cytosol] + Riboflavin [cytosol]
   Genes: 1226299_._3_._peg_._2380

49. ATP phosphohydrolase (disaccharide-importing) (rxn05608_c), EC 3.6.3.18
   H2O [cytosol] + ATP [cytosol] + Amylotriose [extracellular] => ADP [cytosol] + Phosphate [cytosol] + H+ [cytosol] + Amylotriose [cytosol]
   Genes: 1226299_._3_._peg_._217

50. monosaccharide-transporting ATPase (rxn05549_c), EC 3.6.3.17
   H2O [cytosol] + ATP [cytosol] + Thyminose [extracellular] => ADP [cytosol] + Phosphate [cytosol] + H+ [cytosol] + Thyminose [cytosol]
   Genes: 1226299_._3_._peg_._418 and 1226299_._3_._peg_._419 and 1226299_._3_._peg_._420

51. Maltose-ABC transport (rxn05170_c), EC 3.6.3.18, 3.6.3.19, 3.A.1.1.-
   H2O [cytosol] + ATP [cytosol] + Maltose [extracellular] => ADP [cytosol] + Phosphate [cytosol] + H+ [cytosol] + Maltose [cytosol]
   Genes: 1226299_._3_._peg_._217

52. Isethionate transport via ABC system (rxn05594_c)
   H2O [cytosol] + ATP [cytosol] + Isethionate [extracellular] => ADP [cytosol] + Phosphate [cytosol] + H+ [cytosol] + Isethionate [cytosol]
   Genes: 1226299_._3_._peg_._93

53. butanesulfonate transport via ABC system (rxn05512_c)
   H2O [cytosol] + ATP [cytosol] + butanesulfonate [extracellular] => ADP [cytosol] + Phosphate [cytosol] + H+ [cytosol] + butanesulfonate [cytosol]
   Genes: 1226299_._3_._peg_._93

54. L-lysine reversible transport via proton symport (rxn09674_c)
   L-Lysine [extracellular] + H+ [extracellular] <=> L-Lysine [cytosol] + H+ [cytosol]
   Genes: 1226299_._3_._peg_._1645

55. Glycine betaine transport via ABC system (rxn05181_c), EC 3.A.1.12.-
   H2O [cytosol] + ATP [cytosol] + BET [extracellular] => ADP [cytosol] + Phosphate [cytosol] + H+ [cytosol] + BET [cytosol]
   Genes: ((1226299_._3_._peg_._1785 or 1226299_._3_._peg_._2599) and (1226299_._3_._peg_._1786 or 1226299_._3_._peg_._2597) and (1226299_._3_._peg_._1786 or 1226299_._3_._peg_._2598)) or (1226299_._3_._peg_._1785 or 1226299_._3_._peg_._2599)

56. Gly-Try ABC transporters (rxn12851_c), EC 3.A.1.5.-
   H2O [cytosol] + ATP [cytosol] + Gly-Tyr [extracellular] => ADP [cytosol] + Phosphate [cytosol] + H+ [cytosol] + Gly-Tyr [cytosol]
   Genes: (1226299_._3_._peg_._167 or 1226299_._3_._peg_._2637 or 1226299_._3_._peg_._317) or (1226299_._3_._peg_._1498 or 1226299_._3_._peg_._170 or 1226299_._3_._peg_._2635) or (1226299_._3_._peg_._168 or 1226299_._3_._peg_._2636 or 1226299_._3_._peg_._318) or (1226299_._3_._peg_._1290 or 1226299_._3_._peg_._1572 or 1226299_._3_._peg_._1617 or 1226299_._3_._peg_._242 or 1226299_._3_._peg_._2445 or 1226299_._3_._peg_._2564 or 1226299_._3_._peg_._681)

57. ATP phosphohydrolase (ferric-ion-transporting) (rxn05195_c), EC 3.6.3.30, 7.2.2.e
   H2O [cytosol] + ATP [cytosol] + fe3 [extracellular] => ADP [cytosol] + Phosphate [cytosol] + H+ [cytosol] + fe3 [cytosol]

58. Proton sodium antiport (rxn05209_c)
   H+ [cytosol] + Na+ [extracellular] <=> H+ [extracellular] + Na+ [cytosol]
   Genes: 1226299_._3_._peg_._1434 or 1226299_._3_._peg_._1303 or 1226299_._3_._peg_._1303

59. manganese transport in via proton symport (rxn05618_c), EC 2.A.55.-.-
   Mn2+ [extracellular] + H+ [extracellular] => Mn2+ [cytosol] + H+ [cytosol]
   Genes: 1226299_._3_._peg_._2184 or 1226299_._3_._peg_._2742 or 1226299_._3_._peg_._614

60. cobalt transport in/out via permease (no H+) (rxn10474_c)
   Co2+ [cytosol] <=> Co2+ [extracellular]
   Genes: 1226299_._3_._peg_._1451 or 1226299_._3_._peg_._1924 or 1226299_._3_._peg_._2208 or 1226299_._3_._peg_._612

61. arsenobetaine transport in via ABC system (rxn05504_c)
   H2O [cytosol] + ATP [cytosol] + ARSENOBETAINE [extracellular] => ADP [cytosol] + Phosphate [cytosol] + H+ [cytosol] + ARSENOBETAINE [cytosol]
   Genes: (1226299_._3_._peg_._1785 or 1226299_._3_._peg_._2599) and (1226299_._3_._peg_._1786 or 1226299_._3_._peg_._2597) and (1226299_._3_._peg_._1786 or 1226299_._3_._peg_._2598)

62. L-methionine S-oxide transport via ABC system (rxn05613_c)
   H2O [cytosol] + ATP [cytosol] + L-Methionine S-oxide [extracellular] => ADP [cytosol] + Phosphate [cytosol] + H+ [cytosol] + L-Methionine S-oxide [cytosol]
   Genes: (1226299_._3_._peg_._401 or 1226299_._3_._peg_._54 or 1226299_._3_._peg_._55) and 1226299_._3_._peg_._52

63. Mercury (Hg+2) ABC transporter (rxn10343_c)
   H2O [cytosol] + ATP [cytosol] + Hg2+ [cytosol] => ADP [cytosol] + Phosphate [cytosol] + H+ [cytosol] + Hg2+ [extracellular]
   Genes: 1226299_._3_._peg_._1991 or 1226299_._3_._peg_._2037 or 1226299_._3_._peg_._968

64. oligopeptide-transporting ATPase (rxn05544_c), EC 3.6.3.23, 3.A.1.5.-
   H2O [cytosol] + ATP [cytosol] + Ala-Leu [extracellular] => ADP [cytosol] + Phosphate [cytosol] + H+ [cytosol] + Ala-Leu [cytosol]
   Genes: (1226299_._3_._peg_._167 or 1226299_._3_._peg_._2637 or 1226299_._3_._peg_._317) or (1226299_._3_._peg_._1498 or 1226299_._3_._peg_._170 or 1226299_._3_._peg_._2635) or (1226299_._3_._peg_._168 or 1226299_._3_._peg_._2636 or 1226299_._3_._peg_._318) or (1226299_._3_._peg_._1290 or 1226299_._3_._peg_._1572 or 1226299_._3_._peg_._1617 or 1226299_._3_._peg_._242 or 1226299_._3_._peg_._2445 or 1226299_._3_._peg_._2564 or 1226299_._3_._peg_._681)

65. cysteate transport via ABC system (rxn05599_c)
   H2O [cytosol] + ATP [cytosol] + L-Cysteate [extracellular] => ADP [cytosol] + Phosphate [cytosol] + H+ [cytosol] + L-Cysteate [cytosol]
   Genes: 1226299_._3_._peg_._93

66. oligopeptide-transporting ATPase (rxn05537_c), EC 3.6.3.23
   H2O [cytosol] + ATP [cytosol] + gly-asp-L [extracellular] => ADP [cytosol] + Phosphate [cytosol] + H+ [cytosol] + gly-asp-L [cytosol]
   Genes: (1226299_._3_._peg_._167 or 1226299_._3_._peg_._2637 or 1226299_._3_._peg_._317) or (1226299_._3_._peg_._1498 or 1226299_._3_._peg_._170 or 1226299_._3_._peg_._2635) or (1226299_._3_._peg_._168 or 1226299_._3_._peg_._2636 or 1226299_._3_._peg_._318) or (1226299_._3_._peg_._1290 or 1226299_._3_._peg_._1572 or 1226299_._3_._peg_._1617 or 1226299_._3_._peg_._242 or 1226299_._3_._peg_._2445 or 1226299_._3_._peg_._2564 or 1226299_._3_._peg_._681)

67. MOPS transport via ABC system (rxn05620_c)
   H2O [cytosol] + ATP [cytosol] + MOPS [extracellular] => ADP [cytosol] + Phosphate [cytosol] + H+ [cytosol] + MOPS [cytosol]
   Genes: 1226299_._3_._peg_._93

68. cytochrome oxidase bd (menaquinol-8: 2 protons) (rxn10806_c)
   0.5 O2 [cytosol] + 2 H+ [cytosol] + Menaquinol 8 [cytosol] => H2O [cytosol] + 2 H+ [extracellular] + Menaquinone 8 [cytosol]
   Genes: (1226299_._3_._peg_._1885 or 1226299_._3_._peg_._593 or 1226299_._3_._peg_._594) or (1226299_._3_._peg_._1886 or 1226299_._3_._peg_._593 or 1226299_._3_._peg_._594)

69. Crotono-betaine ABC transport (rxn05192_c)
   H2O [cytosol] + ATP [cytosol] + crotonobetaine [extracellular] => ADP [cytosol] + Phosphate [cytosol] + H+ [cytosol] + crotonobetaine [cytosol]
   Genes: (1226299_._3_._peg_._1785 or 1226299_._3_._peg_._2599) and (1226299_._3_._peg_._1786 or 1226299_._3_._peg_._2597) and (1226299_._3_._peg_._1786 or 1226299_._3_._peg_._2598)

70. sulfoacetate transport via ABC system (rxn05656_c)
   H2O [cytosol] + ATP [cytosol] + Sulfoacetate [extracellular] => ADP [cytosol] + Phosphate [cytosol] + H+ [cytosol] + Sulfoacetate [cytosol]
   Genes: 1226299_._3_._peg_._93

71. Dipeptide transport via ABC system (gly-pro-L) (rxn05538_c), EC 3.A.1.5.-
   H2O [cytosol] + ATP [cytosol] + gly-pro-L [extracellular] => ADP [cytosol] + Phosphate [cytosol] + H+ [cytosol] + gly-pro-L [cytosol]
   Genes: (1226299_._3_._peg_._167 or 1226299_._3_._peg_._2637 or 1226299_._3_._peg_._317) or (1226299_._3_._peg_._1498 or 1226299_._3_._peg_._170 or 1226299_._3_._peg_._2635) or (1226299_._3_._peg_._168 or 1226299_._3_._peg_._2636 or 1226299_._3_._peg_._318) or (1226299_._3_._peg_._1290 or 1226299_._3_._peg_._1572 or 1226299_._3_._peg_._1617 or 1226299_._3_._peg_._242 or 1226299_._3_._peg_._2445 or 1226299_._3_._peg_._2564 or 1226299_._3_._peg_._681)

72. maltohexaose transport via ABC system (rxn10174_c)
   H2O [cytosol] + ATP [cytosol] + Maltohexaose [extracellular] => ADP [cytosol] + Phosphate [cytosol] + H+ [cytosol] + Maltohexaose [cytosol]
   Genes: 1226299_._3_._peg_._217

73. Gly-Leu ABC transporters (rxn12849_c), EC 3.A.1.5.-
   H2O [cytosol] + ATP [cytosol] + Gly-Leu [extracellular] => ADP [cytosol] + Phosphate [cytosol] + H+ [cytosol] + Gly-Leu [cytosol]
   Genes: (1226299_._3_._peg_._167 or 1226299_._3_._peg_._2637 or 1226299_._3_._peg_._317) or (1226299_._3_._peg_._1498 or 1226299_._3_._peg_._170 or 1226299_._3_._peg_._2635) or (1226299_._3_._peg_._168 or 1226299_._3_._peg_._2636 or 1226299_._3_._peg_._318) or (1226299_._3_._peg_._1290 or 1226299_._3_._peg_._1572 or 1226299_._3_._peg_._1617 or 1226299_._3_._peg_._242 or 1226299_._3_._peg_._2445 or 1226299_._3_._peg_._2564 or 1226299_._3_._peg_._681)

74. ABC-type manganese permease complex (rxn05149_c), EC 3.6.3.35, 3.A.1.15.-, 7.2.2.c
   H2O [cytosol] + ATP [cytosol] + Mn2+ [extracellular] => ADP [cytosol] + Phosphate [cytosol] + Mn2+ [cytosol] + H+ [cytosol]
   Genes: 1226299_._3_._peg_._2731 and 1226299_._3_._peg_._2732 and 1226299_._3_._peg_._2733

75. O2 transport via diffusion (rxn05468_c)
   O2 [extracellular] <=> O2 [cytosol]

76. Dipeptide transport via ABC system (gly-glu) (rxn05534_c)
   H2O [cytosol] + ATP [cytosol] + gly-glu-L [extracellular] => ADP [cytosol] + Phosphate [cytosol] + H+ [cytosol] + gly-glu-L [cytosol]
   Genes: (1226299_._3_._peg_._167 or 1226299_._3_._peg_._2637 or 1226299_._3_._peg_._317) or (1226299_._3_._peg_._1498 or 1226299_._3_._peg_._170 or 1226299_._3_._peg_._2635) or (1226299_._3_._peg_._168 or 1226299_._3_._peg_._2636 or 1226299_._3_._peg_._318) or (1226299_._3_._peg_._1290 or 1226299_._3_._peg_._1572 or 1226299_._3_._peg_._1617 or 1226299_._3_._peg_._242 or 1226299_._3_._peg_._2445 or 1226299_._3_._peg_._2564 or 1226299_._3_._peg_._681)

77. methanesulfonate transport via ABC system (rxn05621_c)
   H2O [cytosol] + ATP [cytosol] + methanesulfonate [extracellular] => ADP [cytosol] + Phosphate [cytosol] + H+ [cytosol] + methanesulfonate [cytosol]
   Genes: 1226299_._3_._peg_._93

78. oligopeptide-transporting ATPase (rxn05540_c), EC 3.6.3.23, 3.A.1.5.-
   H2O [cytosol] + ATP [cytosol] + Ala-Gln [extracellular] => ADP [cytosol] + Phosphate [cytosol] + H+ [cytosol] + Ala-Gln [cytosol]
   Genes: (1226299_._3_._peg_._167 or 1226299_._3_._peg_._2637 or 1226299_._3_._peg_._317) or (1226299_._3_._peg_._1498 or 1226299_._3_._peg_._170 or 1226299_._3_._peg_._2635) or (1226299_._3_._peg_._168 or 1226299_._3_._peg_._2636 or 1226299_._3_._peg_._318) or (1226299_._3_._peg_._1290 or 1226299_._3_._peg_._1572 or 1226299_._3_._peg_._1617 or 1226299_._3_._peg_._242 or 1226299_._3_._peg_._2445 or 1226299_._3_._peg_._2564 or 1226299_._3_._peg_._681)

79. Uracil permease (rxn05197_c), EC 2.A.40.-.-
   H+ [extracellular] + Uracil [extracellular] <=> H+ [cytosol] + Uracil [cytosol]
   Genes: 1226299_._3_._peg_._874

80. ATP phosphohydrolase (polar-amino-acid-importing) (rxn05155_c), EC 3.6.3.21, 7.4.2.1
   H2O [cytosol] + ATP [cytosol] + L-Glutamine [extracellular] => ADP [cytosol] + Phosphate [cytosol] + L-Glutamine [cytosol] + H+ [cytosol]
   Genes: 1226299_._3_._peg_._1195 or 1226299_._3_._peg_._731

81. Dipeptide transport via ABC system (met-ala) (rxn05536_c), EC 3.A.1.5.-
   H2O [cytosol] + ATP [cytosol] + met-L-ala-L [extracellular] => ADP [cytosol] + Phosphate [cytosol] + H+ [cytosol] + met-L-ala-L [cytosol]
   Genes: (1226299_._3_._peg_._167 or 1226299_._3_._peg_._2637 or 1226299_._3_._peg_._317) or (1226299_._3_._peg_._1498 or 1226299_._3_._peg_._170 or 1226299_._3_._peg_._2635) or (1226299_._3_._peg_._168 or 1226299_._3_._peg_._2636 or 1226299_._3_._peg_._318) or (1226299_._3_._peg_._1290 or 1226299_._3_._peg_._1572 or 1226299_._3_._peg_._1617 or 1226299_._3_._peg_._242 or 1226299_._3_._peg_._2445 or 1226299_._3_._peg_._2564 or 1226299_._3_._peg_._681)

82. Dipeptide transport via ABC system (gly-asn) (rxn05546_c), EC 3.A.1.5.-
   H2O [cytosol] + ATP [cytosol] + gly-asn-L [extracellular] => ADP [cytosol] + Phosphate [cytosol] + H+ [cytosol] + gly-asn-L [cytosol]
   Genes: (1226299_._3_._peg_._167 or 1226299_._3_._peg_._2637 or 1226299_._3_._peg_._317) or (1226299_._3_._peg_._1498 or 1226299_._3_._peg_._170 or 1226299_._3_._peg_._2635) or (1226299_._3_._peg_._168 or 1226299_._3_._peg_._2636 or 1226299_._3_._peg_._318) or (1226299_._3_._peg_._1290 or 1226299_._3_._peg_._1572 or 1226299_._3_._peg_._1617 or 1226299_._3_._peg_._242 or 1226299_._3_._peg_._2445 or 1226299_._3_._peg_._2564 or 1226299_._3_._peg_._681)

83. Potassium uptake (rxn05206_c), EC 1.A.1.-.-
   K+ [extracellular] <=> K+ [cytosol]
   Genes: 1226299_._3_._peg_._276

84. oligopeptide-transporting ATPase (rxn05543_c), EC 3.6.3.23, 3.A.1.5.-
   H2O [cytosol] + ATP [cytosol] + Ala-His [extracellular] => ADP [cytosol] + Phosphate [cytosol] + H+ [cytosol] + Ala-His [cytosol]
   Genes: (1226299_._3_._peg_._167 or 1226299_._3_._peg_._2637 or 1226299_._3_._peg_._317) or (1226299_._3_._peg_._1498 or 1226299_._3_._peg_._170 or 1226299_._3_._peg_._2635) or (1226299_._3_._peg_._168 or 1226299_._3_._peg_._2636 or 1226299_._3_._peg_._318) or (1226299_._3_._peg_._1290 or 1226299_._3_._peg_._1572 or 1226299_._3_._peg_._1617 or 1226299_._3_._peg_._242 or 1226299_._3_._peg_._2445 or 1226299_._3_._peg_._2564 or 1226299_._3_._peg_._681)

85. thiamine transport via ABC system (rxn05177_c), EC 7.6.2.p
   H2O [cytosol] + ATP [cytosol] + Thiamin [extracellular] => ADP [cytosol] + Phosphate [cytosol] + H+ [cytosol] + Thiamin [cytosol]
   Genes: 1226299_._3_._peg_._405 and 1226299_._3_._peg_._406

86. Myo-inositol transporter 1 (rxn05593_c)
   H+ [extracellular] + L-Inositol [extracellular] <=> H+ [cytosol] + L-Inositol [cytosol]
   Genes: 1226299_._3_._peg_._525 or 1226299_._3_._peg_._982

87. CO2 transporter via diffusion (rxn05467_c)
   CO2 [extracellular] <=> CO2 [cytosol]

88. folate transport via proton simport (rxn05255_c)
   H+ [extracellular] + Folate [extracellular] => H+ [cytosol] + Folate [cytosol]

89. chlorideion transport out via diffusion (rxn10473_c)
   Cl- [extracellular] => Cl- [cytosol]

90. NMN permease (rxn10181_c)
   Nicotinamide ribonucleotide [extracellular] => Nicotinamide ribonucleotide [cytosol]

91. nonpolar-amino-acid-transporting ATPase (rxn05168_c), EC 3.6.3.22
   H2O [cytosol] + ATP [cytosol] + L-Valine [extracellular] => ADP [cytosol] + Phosphate [cytosol] + H+ [cytosol] + L-Valine [cytosol]

92. Octadecanoate transport via proton symport (rxn10161_c)
   H+ [extracellular] + ocdca [extracellular] => H+ [cytosol] + ocdca [cytosol]

93. calcium transport in/out via proton antiporter (rxn05514_c), EC 2.A.19.-.-
   Ca2+ [extracellular] + H+ [cytosol] => Ca2+ [cytosol] + H+ [extracellular]

94. Pantothenate sodium symporter (rxn10180_c)
   PAN [extracellular] + Na+ [extracellular] => PAN [cytosol] + Na+ [cytosol]

95. Menaquinone transport (rxn12664_c)
   Menaquinone 7 [extracellular] => Menaquinone 7 [cytosol]

96. sulfate transport in via proton symport (rxn05651_c), EC 2.A.53.-.-
   Sulfate [extracellular] + H+ [extracellular] => Sulfate [cytosol] + H+ [cytosol]

97. nonpolar-amino-acid-transporting ATPase (rxn05179_c), EC 3.6.3.22
   H2O [cytosol] + ATP [cytosol] + L-Isoleucine [extracellular] => ADP [cytosol] + Phosphate [cytosol] + H+ [cytosol] + L-Isoleucine [cytosol]

98. ATP phosphohydrolase (polar-amino-acid-importing) (rxn05154_c), EC 3.6.3.21, 3.A.1.3.-
   H2O [cytosol] + ATP [cytosol] + L-Arginine [extracellular] => ADP [cytosol] + Phosphate [cytosol] + L-Arginine [cytosol] + H+ [cytosol]

99. Heme transport via ABC system (rxn05148_c)
   H2O [cytosol] + ATP [cytosol] + Heme [extracellular] => ADP [cytosol] + Phosphate [cytosol] + Heme [cytosol] + H+ [cytosol]

100. spermidine transport via ABC system (rxn05175_c), EC 3.6.3.31
   H2O [cytosol] + ATP [cytosol] + Spermidine [extracellular] => ADP [cytosol] + Phosphate [cytosol] + H+ [cytosol] + Spermidine [cytosol]

101. L-tryptophan transport in via proton symport (rxn05663_c), EC 2.A.3.1.-
   L-Tryptophan [extracellular] + H+ [extracellular] => L-Tryptophan [cytosol] + H+ [cytosol]

102. Copper transport via ABC system (rxn10481_c)
   H2O [cytosol] + ATP [cytosol] + Cu2+ [extracellular] => ADP [cytosol] + Phosphate [cytosol] + Cu2+ [cytosol] + H+ [cytosol]
   Genes: 1226299_._3_._peg_._1991 or 1226299_._3_._peg_._2037 or 1226299_._3_._peg_._968

103. Copper-transporting ATPase (rxn05528_c), EC 3.6.3.-, 3.6.3.4, 3.A.3.-.-
   H2O [cytosol] + ATP [cytosol] + Cu2+ [cytosol] => ADP [cytosol] + Phosphate [cytosol] + Cu2+ [extracellular] + H+ [cytosol]
   Genes: 1226299_._3_._peg_._1991 or 1226299_._3_._peg_._2037 or 1226299_._3_._peg_._968

104. Mg2+-importing ATPase (rxn10571_c), EC 3.6.3.2, 7.2.2.m
   H2O [cytosol] + ATP [cytosol] + Mg [extracellular] => ADP [cytosol] + Phosphate [cytosol] + H+ [cytosol] + Mg [cytosol]

105. magnesium transport in/out via permease (no H+) (rxn05616_c), EC 1.A.35.-.-
   Mg [cytosol] <=> Mg [extracellular]
   Genes: 1226299_._3_._peg_._1451 or 1226299_._3_._peg_._1924 or 1226299_._3_._peg_._2208 or 1226299_._3_._peg_._612

106. monosaccharide-transporting ATPase (rxn05160_c), EC 3.6.3.17
   H2O [cytosol] + ATP [cytosol] + D-Ribose [extracellular] => ADP [cytosol] + Phosphate [cytosol] + H+ [cytosol] + D-Ribose [cytosol]
   Genes: 1226299_._3_._peg_._418 and 1226299_._3_._peg_._419 and 1226299_._3_._peg_._420

107. D-ribose transport out via ABC system (rxn05644_c), EC 3.A.1.2.-
   H2O [cytosol] + ATP [cytosol] + D-Ribose [cytosol] => ADP [cytosol] + Phosphate [cytosol] + H+ [cytosol] + D-Ribose [extracellular]
   Genes: 1226299_._3_._peg_._418 and 1226299_._3_._peg_._419 and 1226299_._3_._peg_._420

Genes: 1226299_._3_._peg_._1885, 1226299_._3_._peg_._593, 1226299_._3_._peg_._594, 1226299_._3_._peg_._401, 1226299_._3_._peg_._54, 1226299_._3_._peg_._55, 1226299_._3_._peg_._52, 1226299_._3_._peg_._1991, 1226299_._3_._peg_._2037, 1226299_._3_._peg_._968, 1226299_._3_._peg_._167, 1226299_._3_._peg_._2637, 1226299_._3_._peg_._317, 1226299_._3_._peg_._1498, 1226299_._3_._peg_._170, 1226299_._3_._peg_._2635, 1226299_._3_._peg_._168, 1226299_._3_._peg_._2636, 1226299_._3_._peg_._318, 1226299_._3_._peg_._1290, 1226299_._3_._peg_._1572, 1226299_._3_._peg_._1617, 1226299_._3_._peg_._242, 1226299_._3_._peg_._2445, 1226299_._3_._peg_._2564, 1226299_._3_._peg_._681, 1226299_._3_._peg_._2148, 1226299_._3_._peg_._3053, 1226299_._3_._peg_._983, 1226299_._3_._peg_._2204, 1226299_._3_._peg_._2619, 1226299_._3_._peg_._645, 1226299_._3_._peg_._643, 1226299_._3_._peg_._644, 1226299_._3_._peg_._2982, 1226299_._3_._peg_._783, 1226299_._3_._peg_._781, 1226299_._3_._peg_._538, 1226299_._3_._peg_._1294, 1226299_._3_._peg_._93, 1226299_._3_._peg_._2682, 1226299_._3_._peg_._1867, 1226299_._3_._peg_._2364, 1226299_._3_._peg_._2365, 1226299_._3_._peg_._2367, 1226299_._3_._peg_._2368, 1226299_._3_._peg_._2369, 1226299_._3_._peg_._2402, 1226299_._3_._peg_._2366, 1226299_._3_._peg_._1886, 1226299_._3_._peg_._2041, 1226299_._3_._peg_._549, 1226299_._3_._peg_._2812, 1226299_._3_._peg_._2813, 1226299_._3_._peg_._2677, 1226299_._3_._peg_._1833, 1226299_._3_._peg_._626, 1226299_._3_._peg_._2059, 1226299_._3_._peg_._1785, 1226299_._3_._peg_._2599, 1226299_._3_._peg_._1786, 1226299_._3_._peg_._2597, 1226299_._3_._peg_._2598, 1226299_._3_._peg_._2304, 1226299_._3_._peg_._1981, 1226299_._3_._peg_._2302, 1226299_._3_._peg_._1511, 1226299_._3_._peg_._2380, 1226299_._3_._peg_._217, 1226299_._3_._peg_._1267, 1226299_._3_._peg_._1269, 1226299_._3_._peg_._1041, 1226299_._3_._peg_._1054, 1226299_._3_._peg_._1151, 1226299_._3_._peg_._711, 1226299_._3_._peg_._819, 1226299_._3_._peg_._1152, 1226299_._3_._peg_._712, 1226299_._3_._peg_._818, 1226299_._3_._peg_._3008, 1226299_._3_._peg_._713, 1226299_._3_._peg_._418, 1226299_._3_._peg_._419, 1226299_._3_._peg_._420, 1226299_._3_._peg_._1645, 1226299_._3_._peg_._1434, 1226299_._3_._peg_._1303, 1226299_._3_._peg_._2184, 1226299_._3_._peg_._2742, 1226299_._3_._peg_._614, 1226299_._3_._peg_._1451, 1226299_._3_._peg_._1924, 1226299_._3_._peg_._2208, 1226299_._3_._peg_._612, 1226299_._3_._peg_._2308, 1226299_._3_._peg_._2731, 1226299_._3_._peg_._2732, 1226299_._3_._peg_._2733, 1226299_._3_._peg_._874, 1226299_._3_._peg_._1195, 1226299_._3_._peg_._731, 1226299_._3_._peg_._276, 1226299_._3_._peg_._405, 1226299_._3_._peg_._406, 1226299_._3_._peg_._1002, 1226299_._3_._peg_._1240, 1226299_._3_._peg_._1829, 1226299_._3_._peg_._2868, 1226299_._3_._peg_._698, 1226299_._3_._peg_._1004, 1226299_._3_._peg_._1241, 1226299_._3_._peg_._1823, 1226299_._3_._peg_._2872, 1226299_._3_._peg_._701, 1226299_._3_._peg_._1005, 1226299_._3_._peg_._1239, 1226299_._3_._peg_._1824, 1226299_._3_._peg_._700, 1226299_._3_._peg_._859, 1226299_._3_._peg_._525, 1226299_._3_._peg_._982